Lactobacillus salivarius strain CCuG47825 (Tjmoutinho/Lactobacillus): One carbon pool by folate
Organism: Ligilactobacillus salivarius
10 reactions and 6 genes.
The model file names no subsystems; reactions are grouped by the subsystem or pathway that their identifiers have in BiGG, VMH, KEGG or MetaCyc, so a group may be only a fragment of its pathway.

1. 5,10-methylenetetrahydrofolate:NADP+ oxidoreductase, EC 1.5.1.5
   NADP + 5-10-Methylenetetrahydrofolate <=> NADPH + 5-10-Methenyltetrahydrofolate  (cytosol)
   Genes: 1624__SBML_DOT>SBML_DOT__peg_._557 and 1624__SBML_DOT>SBML_DOT__peg_._557

2. 5,10-Methenyltetrahydrofolate 5-hydrolase(decyclizing), EC 3.5.4.9
   H2O + 5-10-Methenyltetrahydrofolate <=> H+ + 10-Formyltetrahydrofolate  (cytosol)
   Genes: 1624__SBML_DOT>SBML_DOT__peg_._863 or (1624__SBML_DOT>SBML_DOT__peg_._557 and 1624__SBML_DOT>SBML_DOT__peg_._557)

3. Formate:tetrahydrofolate ligase (ADP-forming), EC 6.3.4.3
   ATP + Formate + Tetrahydrofolate <=> ADP + Phosphate + 10-Formyltetrahydrofolate  (cytosol)
   Genes: 1624__SBML_DOT>SBML_DOT__peg_._863

4. rxn03005, EC 2.1.2.2
   2 H+ + Tetrahydrofolate + N-Formyl-GAR <=> H2O + 5-10-Methenyltetrahydrofolate + GAR  (cytosol)
   Genes: 1624__SBML_DOT>SBML_DOT__peg_._709

5. S-Aminomethyldihydrolipoylprotein:(6S)-tetrahydrofolate aminomethyltransferase (ammonia-forming), EC 2.1.2.10
   H2O + 5-10-Methenyltetrahydrofolate <=> H+ + 5-Formyltetrahydrofolate  (cytosol)
   Genes: 1624__SBML_DOT>SBML_DOT__peg_._709

6. 5-Formyltetrahydrofolate:L-glutamate N-formiminotransferase, EC 2.1.2.5
   L-Glutamate + 5-Formyltetrahydrofolate <=> H+ + Tetrahydrofolate + N-Formyl-L-glutamate  (cytosol)
   Genes: 1624__SBML_DOT>SBML_DOT__peg_._647

7. 5,6,7,8-Tetrahydrofolate:NADP+ oxidoreductase, EC 1.5.1.3
   NADP + Tetrahydrofolate <=> NADPH + H+ + Dihydrofolate  (cytosol)
   Genes: 1624__SBML_DOT>SBML_DOT__peg_._785

8. Dihydrofolate:NADP+ oxidoreductase, EC 1.5.1.3
   NADP + Dihydrofolate <=> NADPH + H+ + Folate  (cytosol)
   Genes: 1624__SBML_DOT>SBML_DOT__peg_._785

9. 5-Formyltetrahydrofolate cyclo-ligase (ADP-forming), EC 6.3.3.2
   ATP + 5-Formyltetrahydrofolate => ADP + Phosphate + 5-10-Methenyltetrahydrofolate  (cytosol)
   Genes: 1624__SBML_DOT>SBML_DOT__peg_._573

10. 5-methyltetrahydrofolate:NAD+ oxidoreductase, EC 1.5.1.20
   NADH + H+ + 5-10-Methylenetetrahydrofolate => NAD + 5-Methyltetrahydrofolate  (cytosol)